Histidine metabolism in Simkania negevensis Z
Subsystem of KBase model GCF_000237205.1, a genome-scale metabolic model of Simkania negevensis Z. It holds 4 reactions.
The model file names no subsystems; reactions are grouped by the subsystem or pathway that their identifiers have in BiGG, VMH, KEGG or MetaCyc, so a group may be only a fragment of its pathway.

1. N-carbamyl-L-glutamate amidohydrolase (rxn00188_c0), EC 3.5.1.87
   CO2 + NH3 + L-Glutamate → H2O + 2 H+ + N-Carbamyl-L-glutamate  (cytosol)

2. rxn03329 (rxn03329_c0)
   H+ + N-Carbamyl-L-glutamate → H2O + Hydantoin-propionate  (cytosol)

3. 4,5-Dihydro-4-oxo-5-imidazolepropanoate hydro-lyase (rxn02085_c0), EC 4.2.1.49
   H+ + 4-Imidazolone-5-propanoate → H2O + Urocanate  (cytosol)

4. L-histidine ammonia-lyase (urocanate-forming) (rxn00867_c0), EC 4.3.1.3
   NH3 + Urocanate → L-Histidine  (cytosol)